Path2Models BMID000000142085: Limonene and pinene degradation
Organism: Salmonella enterica subsp. enterica serovar Heidelberg str. B182
2 reactions and 2 genes.
The model assigns no subsystems; reactions are grouped by the KEGG pathway of their KEGG reaction, so a group may be only a fragment of its pathway. Arrows are two-way because the pipeline did not curate directions.

1. trans-2-Methyl-5-isopropylhexa-2,5-dienoyl-CoA hydro-lyase, EC 4.2.1.17
   3-Hydroxy-2,6-dimethyl-5-methylene-heptanoyl-CoA <=> trans-2-Methyl-5-isopropylhexa-2,5-dienoyl-CoA + H2O  (intracellular)
   Genes: SU5_02983 or SU5_091
   KEGG R06412

2. cis-2-Methyl-5-isopropylhexa-2,5-dienoyl-CoA hydro-lyase, EC 4.2.1.17
   3-Hydroxy-2,6-dimethyl-5-methylene-heptanoyl-CoA <=> cis-2-Methyl-5-isopropylhexa-2,5-dienoyl-CoA + H2O  (intracellular)
   Genes: SU5_02983 or SU5_091
   KEGG R06411